One subsystem of SRR9222294.asm1 (Gibbons-Lab/2021_microbiome_course_data), a genome-scale metabolic model of an organism or community that the file does not name: 4 reactions and 2 genes.
The model file names no subsystems; reactions are grouped by the subsystem or pathway that their identifiers have in BiGG, VMH, KEGG or MetaCyc, so a group may be only a fragment of its pathway.

reaction | equation | compartment | EC | gene rule | PMID
Alpha-glucuronidase, de-branching xylan | H2O + Xylan (4 backbone units, 1 glcur side chain) ⇌ D-Glucuronate + Xylotetraose | cytosol | - | k79_156_29 | -
Exo-xylosidase | 3 H2O + Xylotetraose ⇌ 4 D-Xylose | cytosol | - | k79_79_42 | -
Exo-xylosidase | 2 H2O + Xylotriose ⇌ 3 D-Xylose | cytosol | - | k79_79_42 | -
Exo-xylosidase | H2O + Xylobiose ⇌ 2 D-Xylose | cytosol | - | k79_79_42 | -

Subsystem: Xylan Metabolism